Pathway: Biosynthesis of secondary metabolites - Neobacillus drentensis (part 2 of 3)
KEGG pathway ndt01110
Organism: Neobacillus drentensis (Prokaryotes > Bacteria > Bacilli > Neobacillus)
Projected from a reference pathway through KEGG orthologs, so not all of it need apply to this organism.

Tryptophan biosynthesis, chorismate => tryptophan (module M00023, partly present)
2. Anthranilate <=> N-(5-Phospho-D-ribosyl)anthranilate. N-(5-Phospho-D-ribosyl)anthranilate + Diphosphate <=> Anthranilate + 5-Phospho-alpha-D-ribose 1-diphosphate (R01073, EC 2.4.2.18). Catalysed by anthranilate phosphoribosyltransferase: trpD (L1999_19465).
3. N-(5-Phospho-D-ribosyl)anthranilate <=> 1-(2-Carboxyphenylamino)-1-deoxy-D-ribulose 5-phosphate. Reaction R03509. No gene is listed for this step.
4. 1-(2-Carboxyphenylamino)-1-deoxy-D-ribulose 5-phosphate <=> Indoleglycerol phosphate. 1-(2-Carboxyphenylamino)-1-deoxy-D-ribulose 5-phosphate <=> Indoleglycerol phosphate + CO2 + H2O (R03508, EC 4.1.1.48). Catalysed by indole-3-glycerol phosphate synthase: trpC (L1999_19460).
5. Indoleglycerol phosphate <=> L-Tryptophan. L-Serine + Indoleglycerol phosphate <=> L-Tryptophan + D-Glyceraldehyde 3-phosphate + H2O (R02722, EC 4.2.1.20). Catalysed by tryptophan synthase alpha chain: trpA (L1999_19445); tryptophan synthase beta chain: trpB (L1999_03265), trpB (L1999_19450).

Ornithine-ammonia cycle (module M00978, partly present)
1. Ammonia <=> L-Glutamine. ATP + L-Glutamate + Ammonia <=> ADP + Orthophosphate + L-Glutamine (R00253, EC 6.3.1.2). Catalysed by glutamine synthetase: glnA (L1999_09240), glnA (L1999_18210).
2. L-Glutamine <=> Carbamoyl phosphate. 2 ATP + L-Glutamine + HCO3- + H2O <=> 2 ADP + Orthophosphate + L-Glutamate + Carbamoyl phosphate (R00575, EC 6.3.5.5). Catalysed by carbamoyl-phosphate synthase large subunit: carB (L1999_05095), carB (L1999_08375); carbamoyl-phosphate synthase small subunit: L1999_05090, L1999_08370.
3. Carbamoyl phosphate <=> L-Citrulline. Carbamoyl phosphate + L-Ornithine <=> Orthophosphate + L-Citrulline (R01398, EC 2.1.3.3). Catalysed by ornithine carbamoyltransferase: argF (L1999_05100).
4. L-Citrulline <=> N-(L-Arginino)succinate. ATP + L-Citrulline + L-Aspartate <=> AMP + Diphosphate + N-(L-Arginino)succinate (R01954, EC 6.3.4.5). Catalysed by argininosuccinate synthase: L1999_05105.
5. N-(L-Arginino)succinate <=> L-Arginine. N-(L-Arginino)succinate <=> Fumarate + L-Arginine (R01086, EC 4.3.2.1). Catalysed by argininosuccinate lyase: argH (L1999_05110), argH (L1999_17655).
6. L-Arginine <=> CO2 + Ammonia. Reaction R13308. No gene is listed for this step.

Phenylalanine biosynthesis, chorismate => phenylpyruvate => phenylalanine (module M00024, partly present)
1. Chorismate <=> Prephenate (R01715, EC 5.4.99.5). Catalysed by chorismate mutase: aroH (L1999_20570); chorismate mutase: L1999_22400; 3-deoxy-7-phosphoheptulonate synthase / chorismate mutase: L1999_23325.
2. Prephenate <=> Phenylpyruvate. Prephenate <=> Phenylpyruvate + H2O + CO2 (R01373, EC 4.2.1.51). Catalysed by prephenate dehydratase: pheA (L1999_22395).
3. Phenylpyruvate <=> L-Phenylalanine. L-Phenylalanine + 2-Oxoglutarate <=> Phenylpyruvate + L-Glutamate (R00694, EC 2.6.1.1, 2.6.1.9). Catalysed by aspartate aminotransferase: L1999_20430; histidinol-phosphate aminotransferase: hisC.

Trehalose biosynthesis, D-glucose-1P => trehalose (module M00565, partly present)
1. D-Glucose 1-phosphate <=> ADP-glucose. ATP + D-Glucose 1-phosphate <=> Diphosphate + ADP-glucose (R00948, EC 2.7.7.27). Catalysed by glucose-1-phosphate adenylyltransferase: L1999_12570, L1999_14345, L1999_14350, L1999_18605, L1999_23675, L1999_23680, L1999_27550.
2. ADP-glucose <=> Amylose. ADP-glucose + Amylose <=> ADP + Amylose (R02421, EC 2.4.1.21). Catalysed by starch synthase: glgA (L1999_14355), glgA (L1999_23670).
3. Amylose <=> Starch (R02110, EC 2.4.1.18). Catalysed by 1,4-alpha-glucan branching enzyme: glgB (L1999_23685).
4. Starch <=> Maltodextrin. Reaction R11261. No gene is listed for this step.
5. Maltodextrin <=> 1-alpha-D-[(1->4)-alpha-D-Glucosyl](n-1)-alpha-D-glucopyranoside. Reaction R01824. No gene is listed for this step.
6. 1-alpha-D-[(1->4)-alpha-D-Glucosyl](n-1)-alpha-D-glucopyranoside <=> alpha,alpha-Trehalose. Reaction R11256. No gene is listed for this step.

Further reactions
* 7,9,12-Octaketide intermediate 3 <=> Octaketide bicyclic intermediate. 7,9,12-Octaketide intermediate 3 <=> Octaketide bicyclic intermediate + H2O (R09305, EC 4.-.-.-). Catalysed by cyclase: L1999_12735.
* 3-Oxo-OPC8-CoA <=> OPC6-CoA. OPC6-CoA + Acetyl-CoA <=> CoA + 3-Oxo-OPC8-CoA (R07891, EC 2.3.1.16). Catalysed by acetyl-CoA acyltransferase: L1999_04350, L1999_25205.
* 3-Oxo-OPC6-CoA <=> OPC4-CoA. OPC4-CoA + Acetyl-CoA <=> CoA + 3-Oxo-OPC6-CoA (R07895, EC 2.3.1.16). Catalysed by acetyl-CoA acyltransferase: L1999_04350, L1999_25205.
* 3-Oxo-OPC4-CoA <=> (+)-7-Isojasmonic acid CoA. (+)-7-Isojasmonic acid CoA + Acetyl-CoA <=> CoA + 3-Oxo-OPC4-CoA (R07899, EC 2.3.1.16). Catalysed by acetyl-CoA acyltransferase: L1999_04350, L1999_25205.
* Acetyl-CoA <=> Acetoacetyl-CoA. 2 Acetyl-CoA <=> CoA + Acetoacetyl-CoA (R00238, EC 2.3.1.16, 2.3.1.9). Catalysed by acetyl-CoA C-acetyltransferase: L1999_02730, L1999_10675, L1999_11800, L1999_11815, L1999_17905, L1999_28685; acetyl-CoA acyltransferase: L1999_04350, L1999_25205.
* 5-Methylphenazine-1-carboxylate <=> Pyocyanine. 5-Methylphenazine-1-carboxylate + NADH + Oxygen <=> Pyocyanine + NAD+ + CO2 + H2O (R11346, EC 1.14.13.218). Catalysed by 5-methylphenazine-1-carboxylate 1-monooxygenase: L1999_16820.
* Hydrogen peroxide <=> Oxygen. 2 Hydrogen peroxide <=> Oxygen + 2 H2O (R00009, EC 1.11.1.6). Catalysed by catalase: L1999_09135, katA (L1999_11655).
* Glyoxylate + L-Glutamate <=> 2-Oxoglutarate + Glycine. Glycine + 2-Oxoglutarate <=> Glyoxylate + L-Glutamate (R00372, EC 2.6.1.-). Catalysed by 2-aminoadipate transaminase: L1999_09705, L1999_18495.
* Glycine <=> L-Serine. 5,10-Methylenetetrahydrofolate + Glycine + H2O <=> Tetrahydrofolate + L-Serine (R00945, EC 2.1.2.1). Catalysed by glycine hydroxymethyltransferase: L1999_17715, L1999_28555.
* Hydroxypyruvate <=> D-Glycerate. D-Glycerate + NAD+ <=> Hydroxypyruvate + NADH + H+ (R01388, EC 1.1.1.26, 1.1.1.81). Catalysed by glyoxylate reductase: L1999_25035; glyoxylate/hydroxypyruvate/2-ketogluconate reductase: L1999_16450.
* Hydroxypyruvate <=> D-Glycerate. D-Glycerate + NADP+ <=> Hydroxypyruvate + NADPH + H+ (R01392, EC 1.1.1.79, 1.1.1.81). Catalysed by glyoxylate/hydroxypyruvate/2-ketogluconate reductase: L1999_16450.
* Glycine <=> Ammonia. Glycine + Tetrahydrofolate + NAD+ <=> 5,10-Methylenetetrahydrofolate + Ammonia + CO2 + NADH + H+ (R01221, EC 1.4.1.27). Catalysed by glycine cleavage system P protein (glycine dehydrogenase) subunit 1: gcvPA (L1999_17690), gcvPA (L1999_21440); glycine cleavage system P protein (glycine dehydrogenase) subunit 2: gcvPB (L1999_17685), gcvPB (L1999_21435); dihydrolipoyl dehydrogenase: lpdA (L1999_07900), lpdA (L1999_17670), lpdA (L1999_21150); glycine cleavage system T protein (aminomethyltransferase): gcvT (L1999_17700), gcvT (L1999_21445); glycine cleavage system H protein: gcvH (L1999_17695), gcvH (L1999_25190).
* 2-Methoxy-6-all-trans-polyprenyl-1,4-benzoquinol <=> 5-Methoxy-2-methyl-3-(all-trans-polyprenyl)benzene-1,4-diol. S-Adenosyl-L-methionine + 2-Methoxy-6-all-trans-polyprenyl-1,4-benzoquinol <=> S-Adenosyl-L-homocysteine + 5-Methoxy-2-methyl-3-(all-trans-polyprenyl)benzene-1,4-diol (R09737, EC 2.1.1.201). Catalysed by demethylmenaquinone methyltransferase / 2-methoxy-6-polyprenyl-1,4-benzoquinol methylase: L1999_20595.
* D-Fructose 6-phosphate <=> D-Mannose 6-phosphate. D-Mannose 6-phosphate <=> D-Fructose 6-phosphate (R00772, EC 5.3.1.8). Catalysed by mannose-6-phosphate isomerase: manA (L1999_24550), manA (L1999_27245), manA (L1999_27265); mannose-1-phosphate guanylyltransferase / mannose-6-phosphate isomerase: L1999_24630.
* D-Mannose 1-phosphate <=> GDP-mannose. GTP + D-Mannose 1-phosphate <=> Diphosphate + GDP-mannose (R00885, EC 2.7.7.13). Catalysed by mannose-1-phosphate guanylyltransferase / mannose-6-phosphate isomerase: L1999_24630.
* Anthraniloyl-CoA <=> 2-Methylquinolin-4-ol. Anthraniloyl-CoA + 2 Malonyl-CoA <=> 2-Methylquinolin-4-ol + 3 CO2 + 3 CoA (R12049, EC 2.3.1.-). Catalysed by acyl carrier protein: acpP (L1999_08535), acpP (L1999_12385).
* Indoleglycerol phosphate <=> Indole. Indoleglycerol phosphate <=> Indole + D-Glyceraldehyde 3-phosphate (R02340, EC 4.2.1.20). Catalysed by tryptophan synthase alpha chain: trpA; tryptophan synthase beta chain: trpB.
* L-Methionine <=> S-Adenosyl-L-methionine. Orthophosphate + Diphosphate + S-Adenosyl-L-methionine <=> ATP + L-Methionine + H2O (R00177, EC 2.5.1.6). Catalysed by S-adenosylmethionine synthetase: metK (L1999_23545).
* Fe-coproporphyrin III <=> Heme. Fe-coproporphyrin III + 2 S-Adenosyl-L-methionine <=> Heme + 2 CO2 + 2 5'-Deoxyadenosine + 2 L-Methionine (R12002, EC 1.3.98.6). Catalysed by AdoMet-dependent heme synthase: L1999_06210, L1999_11550.
* Fe-coproporphyrin III <=> Heme. Fe-coproporphyrin III + 2 Hydrogen peroxide <=> Heme + 2 CO2 + 4 H2O (R11522, EC 1.3.98.5). Catalysed by hydrogen peroxide-dependent heme synthase: L1999_28780.
* L-Arogenate <=> L-Phenylalanine. L-Arogenate <=> L-Phenylalanine + H2O + CO2 (R00691, EC 4.2.1.51). Catalysed by prephenate dehydratase: pheA.
* trans,trans-Farnesyl diphosphate <=> di-trans,poly-cis-Undecaprenyl diphosphate. trans,trans-Farnesyl diphosphate + 8 Isopentenyl diphosphate <=> di-trans,poly-cis-Undecaprenyl diphosphate + 8 Diphosphate (R06447, EC 2.5.1.31). Catalysed by undecaprenyl diphosphate synthase: L1999_08670.
* trans,trans-Farnesyl diphosphate <=> all-trans-Heptaprenyl diphosphate. trans,trans-Farnesyl diphosphate + 4 Isopentenyl diphosphate <=> all-trans-Heptaprenyl diphosphate + 4 Diphosphate (R09247, EC 2.5.1.30). Catalysed by heptaprenyl diphosphate synthase component 1: L1999_20600; heptaprenyl diphosphate synthase component 2: hepT (L1999_20590).
* Acyl-carrier protein + Malonyl-CoA <=> Malonyl-[acyl-carrier protein]. Malonyl-CoA + Acyl-carrier protein <=> CoA + Malonyl-[acyl-carrier protein] (R01626, EC 2.3.1.39). Catalysed by [acyl-carrier-protein] S-malonyltransferase: fabD (L1999_08525).
* Acetyl-CoA <=> Malonyl-CoA. ATP + Acetyl-CoA + HCO3- <=> ADP + Orthophosphate + Malonyl-CoA (R00742, EC 6.4.1.2). Catalysed by acetyl-CoA carboxylase, biotin carboxylase subunit: L1999_08160, accC (L1999_21250); acetyl-CoA carboxylase carboxyl transferase subunit alpha: accA (L1999_23065); acetyl-CoA carboxylase carboxyl transferase subunit beta: accD (L1999_23070); acetyl-CoA carboxylase biotin carboxyl carrier protein: L1999_08165, accB (L1999_21255).
* Acetaldehyde <=> Acetate. Acetaldehyde + NAD+ + H2O <=> Acetate + NADH + H+ (R00710, EC 1.2.1.3). Catalysed by aldehyde dehydrogenase (NAD+): L1999_11870, L1999_13225, L1999_16210.
* Acetate <=> Acetyl-CoA. ATP + Acetate + CoA <=> AMP + Diphosphate + Acetyl-CoA (R00235, EC 6.2.1.1). Catalysed by acetyl-CoA synthetase: L1999_09850, L1999_16805, acsA (L1999_23300).
* Propanoyl-CoA + Acetyl-CoA <=> 2-Methylacetoacetyl-CoA. Propanoyl-CoA + Acetyl-CoA <=> CoA + 2-Methylacetoacetyl-CoA (R00927, EC 2.3.1.16). Catalysed by acetyl-CoA acyltransferase: L1999_04350, L1999_25205.
* cis-beta-D-Glucosyl-2-hydroxycinnamate <=> cis-2-Hydroxycinnamate. cis-beta-D-Glucosyl-2-hydroxycinnamate + H2O <=> cis-2-Hydroxycinnamate + D-Glucose (R04998, EC 3.2.1.21). Catalysed by beta-glucosidase: L1999_01770, L1999_02675, L1999_02680, L1999_03385, L1999_03420, L1999_03455, L1999_07150, L1999_07265, L1999_07335, L1999_09485, L1999_09610, bglX (L1999_10915), L1999_16690, L1999_17085, L1999_17250, L1999_17330, L1999_27270; beta-glucosidase: L1999_07045, L1999_07095, L1999_17130.
* Malonyl-CoA <=> Dodecanoyl-[acyl-carrier protein]. Malonyl-CoA + Acetyl-CoA <=> Dodecanoyl-[acyl-carrier protein] (R11671). Catalysed by 3-oxoacyl-[acyl-carrier protein] reductase: L1999_05645, fabG (L1999_08530), L1999_08845, L1999_09085, fabG (L1999_10680), fabG (L1999_11780), L1999_19575, L1999_24585; enoyl-[acyl-carrier protein] reductase I: fabI (L1999_06440); [acyl-carrier-protein] S-malonyltransferase: fabD.
* L-Aspartate <=> Oxaloacetate. L-Aspartate + 2-Oxoglutarate <=> Oxaloacetate + L-Glutamate (R00355, EC 2.6.1.1). Catalysed by aspartate aminotransferase: L1999_20430.
* Oxaloacetate <=> Phosphoenolpyruvate. ATP + Oxaloacetate <=> ADP + Phosphoenolpyruvate + CO2 (R00341, EC 4.1.1.49). Catalysed by phosphoenolpyruvate carboxykinase (ATP): pckA (L1999_23550).
* Phosphoenolpyruvate + Glycerone <=> Pyruvate + Glycerone phosphate (R01012, EC 2.7.1.121). Catalysed by phosphoenolpyruvate---glycerone phosphotransferase subunit DhaK: dhaK (L1999_26495).
* Glycerone phosphate <=> sn-Glycerol 1-phosphate. sn-Glycerol 1-phosphate + NAD+ <=> Glycerone phosphate + NADH + H+ (R05679, EC 1.1.1.261). Catalysed by glycerol-1-phosphate dehydrogenase [NAD(P)+]: L1999_24095.
* sn-Glycerol 1-phosphate <=> Heptaprenylglyceryl phosphate. sn-Glycerol 1-phosphate + all-trans-Heptaprenyl diphosphate <=> Heptaprenylglyceryl phosphate + Diphosphate (R12699, EC 2.5.1.-). Catalysed by heptaprenylglyceryl phosphate synthase: L1999_02250.
* Heptaprenylglycerol <=> Diacetylheptaprenylglycerol. Heptaprenylglycerol + 2 Acetyl-CoA <=> Diacetylheptaprenylglycerol + 2 CoA (R12701, EC 2.3.1.-). Catalysed by heptaprenylglycerol acetyltransferase: L1999_25655.
* Glycerone phosphate <=> sn-Glycerol 1-phosphate. sn-Glycerol 1-phosphate + NADP+ <=> Glycerone phosphate + NADPH + H+ (R05680, EC 1.1.1.261). Catalysed by glycerol-1-phosphate dehydrogenase [NAD(P)+]: L1999_24095.
* Pyruvate <=> Phosphoenolpyruvate. ATP + Pyruvate <=> ADP + Phosphoenolpyruvate (R00200, EC 2.7.1.40). Catalysed by pyruvate kinase: L1999_15745, pyk (L1999_23055).
* Pyruvate <=> Acetyl-CoA. Pyruvate + CoA + NAD+ <=> Acetyl-CoA + CO2 + NADH + H+ (R00209, EC 1.2.1.104). Catalysed by pyruvate dehydrogenase E1 component subunit alpha: pdhA (L1999_07885); pyruvate dehydrogenase E1 component subunit beta: L1999_07890; dihydrolipoyl dehydrogenase: lpdA; pyruvate dehydrogenase E2 component (dihydrolipoyllysine-residue acetyltransferase): L1999_07895, L1999_10535.
* Pyruvate <=> Acetyl-CoA. 2 Reduced ferredoxin + Acetyl-CoA + CO2 + 2 H+ <=> 2 Oxidized ferredoxin + Pyruvate + CoA (R01196, EC 1.2.7.1, 1.2.7.11). Catalysed by pyruvate ferredoxin oxidoreductase alpha subunit: L1999_07630, L1999_16570; pyruvate ferredoxin oxidoreductase gamma subunit: L1999_07625, L1999_16565; 2-oxoglutarate/2-oxoacid ferredoxin oxidoreductase subunit alpha: L1999_08895; 2-oxoglutarate/2-oxoacid ferredoxin oxidoreductase subunit beta: L1999_08900.
* Dopamine <=> 3,4-Dihydroxyphenylacetaldehyde. Dopamine + H2O + Oxygen <=> 3,4-Dihydroxyphenylacetaldehyde + Ammonia + Hydrogen peroxide (R04300, EC 1.4.3.4). Catalysed by monoamine oxidase: L1999_14695.
* L-Tyrosine <=> 3-(4-Hydroxyphenyl)pyruvate. L-Tyrosine + 2-Oxoglutarate <=> 3-(4-Hydroxyphenyl)pyruvate + L-Glutamate (R00734, EC 2.6.1.1, 2.6.1.9). Catalysed by aspartate aminotransferase: L1999_20430; histidinol-phosphate aminotransferase: hisC.
* Dimethylallyl diphosphate <=> tRNA containing 6-isopentenyladenosine. Dimethylallyl diphosphate + tRNA adenine <=> Diphosphate + tRNA containing 6-isopentenyladenosine (R01122, EC 2.5.1.75). Catalysed by tRNA dimethylallyltransferase: miaA (L1999_09205).
* Dimethylallyl diphosphate <=> 1-Hydroxy-2-methyl-2-butenyl 4-diphosphate. Dimethylallyl diphosphate + 2 Oxidized ferredoxin + H2O <=> 1-Hydroxy-2-methyl-2-butenyl 4-diphosphate + 2 Reduced ferredoxin + 2 H+ (R08210, EC 1.17.7.4). Catalysed by 4-hydroxy-3-methylbut-2-en-1-yl diphosphate reductase: L1999_21725.
* Menaquinone <=> Menaquinol. Menaquinone + H+ + NADH <=> Menaquinol + NAD+ (R02964, EC 1.6.5.2). Catalysed by NAD(P)H dehydrogenase (quinone): L1999_17405.
* Phenazine-1-carboxylate <=> 1-Hydroxyphenazine. Phenazine-1-carboxylate + NADH + Oxygen + H+ <=> 1-Hydroxyphenazine + NAD+ + CO2 + H2O (R11578, EC 1.14.13.218). Catalysed by 5-methylphenazine-1-carboxylate 1-monooxygenase: L1999_16820.
* Phylloquinol <=> Phylloquinone. Phylloquinone + NADH + H+ <=> Phylloquinol + NAD+ (R03816, EC 1.6.5.2). Catalysed by NAD(P)H dehydrogenase (quinone): L1999_17405.
* L-Valine <=> 3-Methyl-2-oxobutanoic acid. L-Valine + H2O + NAD+ <=> 3-Methyl-2-oxobutanoic acid + Ammonia + NADH + H+ (R01434, EC 1.4.1.9). Catalysed by leucine dehydrogenase: bcd (L1999_21160).
* L-Isoleucine <=> (S)-3-Methyl-2-oxopentanoic acid. L-Isoleucine + NAD+ + H2O <=> (S)-3-Methyl-2-oxopentanoic acid + Ammonia + NADH + H+ (R02196, EC 1.4.1.9). Catalysed by leucine dehydrogenase: bcd.
* 2-Oxoglutarate <=> Succinyl-CoA. 2 Reduced ferredoxin + Succinyl-CoA + CO2 + 2 H+ <=> 2 Oxidized ferredoxin + 2-Oxoglutarate + CoA (R01197, EC 1.2.7.11, 1.2.7.3). Catalysed by 2-oxoglutarate/2-oxoacid ferredoxin oxidoreductase subunit alpha: L1999_08895; 2-oxoglutarate/2-oxoacid ferredoxin oxidoreductase subunit beta: L1999_08900.
* 2-Oxoglutarate <=> Succinyl-CoA. 2-Oxoglutarate + CoA + NAD+ <=> Succinyl-CoA + CO2 + NADH + H+ (R08549, EC 1.2.1.105). Catalysed by 2-oxoglutarate dehydrogenase E1 component: L1999_06785; dihydrolipoyl dehydrogenase: lpdA; 2-oxoglutarate dehydrogenase E2 component (dihydrolipoamide succinyltransferase): odhB (L1999_06780).
* L-Glutamate <=> 2-Oxoglutarate. 2 L-Glutamate + NADP+ <=> L-Glutamine + 2-Oxoglutarate + NADPH + H+ (R00114, EC 1.4.1.13). Catalysed by glutamate synthase (NADPH) large chain: L1999_05195; glutamate synthase (NADPH) small chain: L1999_10485.
* L-Glutamate <=> L-Glutamyl 5-phosphate. ATP + L-Glutamate <=> ADP + L-Glutamyl 5-phosphate (R00239, EC 2.7.2.11). Catalysed by glutamate 5-kinase: proB (L1999_16365).
* L-Glutamate <=> N-Acetyl-L-glutamate. Acetyl-CoA + L-Glutamate <=> CoA + N-Acetyl-L-glutamate (R00259, EC 2.3.1.1). Catalysed by glutamate N-acetyltransferase / amino-acid N-acetyltransferase: argJ (L1999_05075).
* N-Acetyl-L-glutamate <=> N-Acetyl-L-glutamate 5-phosphate. ATP + N-Acetyl-L-glutamate <=> ADP + N-Acetyl-L-glutamate 5-phosphate (R02649, EC 2.7.2.8). Catalysed by acetylglutamate kinase: argB (L1999_05080).
* Uroporphyrinogen I <=> Coproporphyrinogen I. Uroporphyrinogen I <=> Coproporphyrinogen I + 4 CO2 (R04972, EC 4.1.1.37). Catalysed by uroporphyrinogen decarboxylase: hemE.
* Coproporphyrinogen III <=> Coproporphyrin III. Coproporphyrinogen III + 3 Oxygen <=> Coproporphyrin III + 3 Hydrogen peroxide (R04178, EC 1.3.3.15). Catalysed by protoporphyrinogen/coproporphyrinogen III oxidase: hemG.
* Heme <=> Heme O. Heme + H2O + trans,trans-Farnesyl diphosphate <=> Heme O + Diphosphate (R07411, EC 2.5.1.141). Catalysed by heme o synthase: cyoE (L1999_08015), cyoE (L1999_09590).
* Heme O <=> Heme A. Heme O + H2O + 2 Acceptor <=> Heme A + 2 Reduced acceptor (R07412, EC 1.17.99.9). Catalysed by heme a synthase: L1999_08010.
* Heme <=> 5-Oxo-delta-bilirubin. Heme + 5 Reduced acceptor + 4 Oxygen <=> 5-Oxo-delta-bilirubin + Fe2+ + Formaldehyde + 5 Acceptor + 4 H2O (R10468, EC 1.14.99.48). Catalysed by heme oxygenase (staphylobilin-producing): L1999_14880.
* 3-Phospho-D-glycerate <=> 3-Phospho-D-glyceroyl phosphate. ATP + 3-Phospho-D-glycerate <=> ADP + 3-Phospho-D-glyceroyl phosphate (R01512, EC 2.7.2.3). Catalysed by phosphoglycerate kinase: L1999_25415.
* 3-Phospho-D-glycerate <=> 3-Phosphonooxypyruvate. 3-Phospho-D-glycerate + NAD+ <=> 3-Phosphonooxypyruvate + NADH + H+ (R01513, EC 1.1.1.95). Catalysed by D-3-phosphoglycerate dehydrogenase / 2-oxoglutarate reductase: L1999_03270, L1999_06960.
* L-Serine <=> Pyruvate. L-Serine <=> Pyruvate + Ammonia (R00220, EC 4.3.1.17, 4.3.1.19). Catalysed by L-serine dehydratase: sdaAB (L1999_04775), sdaAB (L1999_08500), sdaAA (L1999_08505), sdaAA (L1999_12805), sdaAA (L1999_17705), L1999_17710; threonine dehydratase: ilvA (L1999_15880), ilvA (L1999_16750).
* L-Serine <=> O-Phospho-L-serine. O-Phospho-L-serine + H2O <=> L-Serine + Orthophosphate (R00582, EC 3.1.3.3). Catalysed by phosphoserine phosphatase: L1999_18600.
* O-Phospho-L-serine <=> 3-Phosphonooxypyruvate. O-Phospho-L-serine + 2-Oxoglutarate <=> 3-Phosphonooxypyruvate + L-Glutamate (R04173, EC 2.6.1.52). Catalysed by phosphoserine aminotransferase: serC (L1999_18535).
* L-Cystathionine <=> L-Cysteine. L-Cystathionine + H2O <=> L-Cysteine + Ammonia + 2-Oxobutanoate (R01001, EC 4.4.1.1). Catalysed by cystathionine gamma-lyase / homocysteine desulfhydrase: L1999_22110.
* L-Cystathionine <=> L-Homocysteine. L-Cystathionine + H2O <=> L-Homocysteine + Ammonia + Pyruvate (R01286, EC 4.4.1.13). Catalysed by cysteine-S-conjugate beta-lyase: metC (L1999_24740); cysteine-S-conjugate beta-lyase: L1999_09680, L1999_09700, L1999_15220, L1999_16650.
* L-Homocysteine <=> L-Methionine. 5-Methyltetrahydrofolate + L-Homocysteine <=> Tetrahydrofolate + L-Methionine (R00946, EC 2.1.1.13). Catalysed by 5-methyltetrahydrofolate--homocysteine methyltransferase: metH (L1999_24750); methionine synthase / methylenetetrahydrofolate reductase (NADH): L1999_24745.
* 2-(2'-Methylthio)ethylmalic acid <=> 3-(2'-Methylthio)ethylmalic acid (R08620, EC 4.2.1.170). Catalysed by 3-isopropylmalate/(R)-2-methylmalate dehydratase large subunit: leuC.
* 2-Oxo-5-methylthiopentanoic acid <=> Homomethionine. 2-Oxo-5-methylthiopentanoic acid + L-Amino acid <=> Homomethionine + 2-Oxo acid (R08622, EC 2.6.1.-). Catalysed by branched-chain amino acid aminotransferase: L1999_02085, L1999_04985.
* L-Homocysteine <=> L-Methionine. 5-Methyltetrahydropteroyltri-L-glutamate + L-Homocysteine <=> Tetrahydropteroyltri-L-glutamate + L-Methionine (R04405, EC 2.1.1.14). Catalysed by 5-methyltetrahydropteroyltriglutamate--homocysteine methyltransferase: metE (L1999_18345).
* L-Homocysteine <=> L-Methionine. S-Methyl-L-methionine + L-Homocysteine <=> 2 L-Methionine (R11063, EC 2.1.1.10). Catalysed by homocysteine S-methyltransferase: mmuM (L1999_29330).
* D-Glycerate <=> 2-Phospho-D-glycerate. D-Glycerate + ATP <=> 2-Phospho-D-glycerate + ADP (R08572, EC 2.7.1.165). Catalysed by glycerate 2-kinase: L1999_24295, L1999_26385.
* 2-Phospho-D-glycerate <=> Phosphoenolpyruvate. 2-Phospho-D-glycerate <=> Phosphoenolpyruvate + H2O (R00658, EC 4.2.1.11). Catalysed by enolase 1/2/3: eno (L1999_25400).
* 2-Phospho-D-glycerate <=> 3-Phospho-D-glycerate (R01518, EC 5.4.2.12). Catalysed by 2,3-bisphosphoglycerate-independent phosphoglycerate mutase: gpmI (L1999_25405).
* Ammonia <=> L-Glutamine. L-Glutamine + H2O <=> L-Glutamate + Ammonia (R00256, EC 3.5.1.2, 6.3.5.5). Catalysed by glutaminase: glsA (L1999_10355); carbamoyl-phosphate synthase large subunit: carB; carbamoyl-phosphate synthase small subunit: L1999_05090, L1999_08370; phosphoribosylformylglycinamidine synthase subunit PurQ / glutaminase: purQ (L1999_02195).
* L-Proline <=> (S)-1-Pyrroline-5-carboxylate. L-Proline + NAD+ <=> (S)-1-Pyrroline-5-carboxylate + NADH + H+ (R01248, EC 1.5.1.2). Catalysed by pyrroline-5-carboxylate reductase: proC (L1999_05540), proC (L1999_21040).
* L-Proline <=> (S)-1-Pyrroline-5-carboxylate. L-Proline + NADP+ <=> (S)-1-Pyrroline-5-carboxylate + NADPH + H+ (R01251, EC 1.5.1.2). Catalysed by pyrroline-5-carboxylate reductase: proC.
* L-Proline <=> (S)-1-Pyrroline-5-carboxylate. L-Proline + Quinone <=> (S)-1-Pyrroline-5-carboxylate + Hydroquinone (R01253, EC 1.5.5.2). Catalysed by proline dehydrogenase: L1999_04915, L1999_16435.
* ATP + Glycerol <=> ADP + sn-Glycerol 3-phosphate (R00847, EC 2.7.1.30). Catalysed by glycerol kinase: glpK (L1999_01105), glpK (L1999_07290), glpK (L1999_07730).
* Links Glycerol and Glycerone. Glycerol + NAD+ <=> Glycerone + NADH + H+ (R01034, EC 1.1.1.6). Catalysed by glycerol dehydrogenase: L1999_18515.
* Links D-Glyceraldehyde and D-Glycerate. D-Glyceraldehyde + NAD+ + H2O <=> D-Glycerate + NADH + H+ (R01752, EC 1.2.1.3). Catalysed by aldehyde dehydrogenase (NAD+): L1999_11870, L1999_13225, L1999_16210.
* CDP-diacylglycerol <=> Phosphatidylserine. CDP-diacylglycerol + L-Serine <=> CMP + Phosphatidylserine (R01800, EC 2.7.8.8). Catalysed by CDP-diacylglycerol---serine O-phosphatidyltransferase: pssA (L1999_11615), pssA (L1999_22070), pssA (L1999_25720).
* Phosphatidylserine <=> Phosphatidylethanolamine. Phosphatidylserine <=> Phosphatidylethanolamine + CO2 (R02055, EC 4.1.1.65). Catalysed by phosphatidylserine decarboxylase: L1999_22065.
* Phosphatidate <=> CDP-diacylglycerol. CTP + Phosphatidate <=> Diphosphate + CDP-diacylglycerol (R01799, EC 2.7.7.41). Catalysed by phosphatidate cytidylyltransferase: L1999_08675.
* Phosphatidate <=> 1-Acyl-sn-glycerol 3-phosphate. Phosphatidate + CoA <=> 1-Acyl-sn-glycerol 3-phosphate + Acyl-CoA (R02241, EC 2.3.1.51). Catalysed by 1-acyl-sn-glycerol-3-phosphate acyltransferase: L1999_20665.
* 1,2-Diacyl-sn-glycerol <=> Phosphatidate. ATP + 1,2-Diacyl-sn-glycerol <=> ADP + Phosphatidate (R02240, EC 2.7.1.107). Catalysed by diacylglycerol kinase (ATP): L1999_02395.
* ADP <=> ATP. ATP + NDP <=> ADP + Nucleoside triphosphate (R00331, EC 2.7.4.6). Catalysed by nucleoside-diphosphate kinase: ndk (L1999_10400), ndk (L1999_20585).
* L-Ornithine <=> L-Glutamate 5-semialdehyde. L-Ornithine + 2-Oxoglutarate <=> L-Glutamate 5-semialdehyde + L-Glutamate (R00667, EC 2.6.1.13). Catalysed by ornithine--oxo-acid transaminase: L1999_11265, L1999_24910.
* L-Glutamate 5-semialdehyde <=> L-Glutamyl 5-phosphate. L-Glutamate 5-semialdehyde + Orthophosphate + NADP+ <=> L-Glutamyl 5-phosphate + NADPH + H+ (R03313, EC 1.2.1.41). Catalysed by glutamate-5-semialdehyde dehydrogenase: L1999_16360.
* N-Acetyl-L-glutamate 5-semialdehyde <=> N-Acetyl-L-glutamate 5-phosphate. N-Acetyl-L-glutamate 5-semialdehyde + Orthophosphate + NADP+ <=> N-Acetyl-L-glutamate 5-phosphate + NADPH + H+ (R03443, EC 1.2.1.38). Catalysed by N-acetyl-gamma-glutamyl-phosphate reductase: argC (L1999_05070).
* S-Adenosylmethioninamine + Putrescine <=> Spermidine. S-Adenosylmethioninamine + Putrescine <=> 5'-Methylthioadenosine + Spermidine (R01920, EC 2.5.1.16). Catalysed by spermidine synthase: speE (L1999_28725).
* sn-Glycerol 3-phosphate <=> Glycerone phosphate. sn-Glycerol 3-phosphate + NAD+ <=> Glycerone phosphate + NADH + H+ (R00842, EC 1.1.1.94). Catalysed by glycerol-3-phosphate dehydrogenase (NAD(P)+): L1999_20635.
* sn-Glycerol 3-phosphate <=> Glycerone phosphate. sn-Glycerol 3-phosphate + NADP+ <=> Glycerone phosphate + NADPH + H+ (R00844, EC 1.1.1.94). Catalysed by glycerol-3-phosphate dehydrogenase (NAD(P)+): L1999_20635.
